Path2Models BMID000000140216: D-Alanine metabolism
Organism: Staphylococcus aureus (strain bovine RF122 / ET3-1)
4 reactions and 12 genes.
The model assigns no subsystems; reactions are grouped by the KEGG pathway of their KEGG reaction, so a group may be only a fragment of its pathway. Arrows are two-way because the pipeline did not curate directions.

1. D-alanine:D-alanine ligase (ADP-forming) (MNXR614_i), EC 6.3.2.4
   H(+) + D-alanyl-D-alanine + ADP + phosphate ⇌ 2 D-alanine zwitterion + ATP  (intracellular)
   Genes: SAB1967c or MetaCyc_GJVS_2032_MONOMER
   KEGG R01150

2. D-Alanine:2-oxoglutarate aminotransferase (MNXR629_i), EC 2.6.1.21
   pyruvate + D-glutamate ⇌ D-alanine zwitterion + 2-oxoglutarate  (intracellular)
   Genes: SAB1610c or MetaCyc_GJVS_1632_MONOMER
   KEGG R01148

3. alanine racemase (MNXR626_i), EC 5.1.1.1
   D-alanine zwitterion ⇌ L-alanine zwitterion  (intracellular)
   Genes: SAB1254 or SAB1955c or MetaCyc_GJVS_1276_MONOMER or MetaCyc_GJVS_2020_MONOMER
   KEGG R00401

4. D-Alanine:poly(ribitol phosphate) ligase (AMP-forming) (MNXR6700_i), EC 6.1.1.13
   H(+) + diphosphate(3-) + AMP + O-D-alanyl-poly(ribitol phosphate) ⇌ D-alanine zwitterion + poly(ribitol phosphate) + ATP  (intracellular)
   Genes: SAB0798 or SAB0800 or MetaCyc_GJVS_818_MONOMER or MetaCyc_GJVS_820_MONOMER
   KEGG R02718

Genes: SAB1967c, MetaCyc_GJVS_2032_MONOMER, SAB1610c, MetaCyc_GJVS_1632_MONOMER, SAB1254, SAB1955c, MetaCyc_GJVS_1276_MONOMER, MetaCyc_GJVS_2020_MONOMER, SAB0798, SAB0800, MetaCyc_GJVS_818_MONOMER, MetaCyc_GJVS_820_MONOMER